Carotenoid biosynthesis - Burkholderia sp. PAMC 28687
KEGG pathway bui00906
Organism: Burkholderia sp. PAMC 28687 (Prokaryotes > Bacteria > Betaproteobacteria > Burkholderia)
Projected from a reference pathway through KEGG orthologs, so not all of it need apply to this organism.
Class: Metabolism > Metabolism of terpenoids and polyketides

Reactions:
  Geranylgeranyl diphosphate => Prephytoene diphosphate. 2 Geranylgeranyl diphosphate <=> Diphosphate + Prephytoene diphosphate (R02065, EC 2.5.1.32). Catalysed by 15-cis-phytoene synthase: AX768_06560.
  Prephytoene diphosphate => 15-cis-Phytoene. Prephytoene diphosphate <=> Diphosphate + 15-cis-Phytoene (R04218, EC 2.5.1.32). Catalysed by 15-cis-phytoene synthase: AX768_06560.
  Prephytoene diphosphate => 15-cis-Phytoene. Prephytoene diphosphate <=> all-trans-Phytoene + Diphosphate (R07270, EC 2.5.1.32). Catalysed by 15-cis-phytoene synthase: AX768_06560.
